filtered-Reactions.tbl (DriesClose/Validation-PaRMMoSaHN): ethylene glycol degradation
Organism: an organism or community that the file does not name
6 reactions and 7 genes.

reaction | equation | compartment | EC | gene rule | PMID
rxn01305_c0: 1,2-Ethanediol:NAD+ oxidoreductase | NAD + 1,2-Ethanediol <-> H+ + NADH + Glycolaldehyde | cytosol | 1.1.1.77 | EGBHEG_00960 or EGBHEG_12345 or EGBHEG_22150 or EGBHEG_23635 | -
rxn00979_c0: glycolaldehyde:NAD+ oxidoreductase | H2O + NAD + Glycolaldehyde <-> 2 H+ + NADH + Glycolate | cytosol | 1.2.1.21 | EGBHEG_04120 or EGBHEG_26430 or EGBHEG_26450 | -
rxn01615_c0: Propane-1,2-diol:NAD+ oxidoreductase | NAD + 1,2-Propanediol <-> H+ + NADH + L-Lactaldehyde | cytosol | 1.1.1.77 | EGBHEG_00960 or EGBHEG_12345 or EGBHEG_22150 or EGBHEG_23635 | -
rxn01053_c0: (S)-lactaldehyde:NAD+ oxidoreductase | H2O + NAD + L-Lactaldehyde -> 2 H+ + NADH + L-Lactate | cytosol | 1.2.1.21 | EGBHEG_04120 or EGBHEG_26430 or EGBHEG_26450 | -
rxn15317_c0: (S)-Propane-1,2-diol:NAD+ oxidoreductase | NAD + (2S)-propane-1,2-diol <-> H+ + NADH + L-Lactaldehyde | cytosol | 1.1.1.77 | EGBHEG_00960 or EGBHEG_12345 or EGBHEG_22150 or EGBHEG_23635 | -
rxn02209_c0: (R)-Propane-1,2-diol:NAD+ oxidoreductase | NAD + (R)-1,2-Propanediol <-> H+ + NADH + D-Lactaldehyde | cytosol | 1.1.1.77 | EGBHEG_00960 or EGBHEG_12345 or EGBHEG_22150 or EGBHEG_23635 | -